Terpenoid backbone biosynthesis in Bifidobacterium animalis subsp lactis BS 01
Subsystem of AGORA2 Bifidobacterium animalis subsp lactis BS 01, a genome-scale metabolic model of Bifidobacterium animalis subsp lactis BS 01, version 2.01. It holds 13 reactions and 13 genes.

1. 1-deoxy-D-xylulose 5-phosphate synthase (DXPS), EC 4.1.3.37
   Glyceraldehyde 3-phosphate + H+ + Pyruvate → CO2 + 1-deoxy-D-xylulose 5-phosphate  (cytosol)
   Genes: 911598.3.642.peg

2. 1-deoxy-D-xylulose reductoisomerase, reversible (DXPRIr), EC 1.1.1.267
   1-deoxy-D-xylulose 5-phosphate + H+ + NADPH ⇌ 2-C-methyl-D-erythritol 4-phosphate + NADP+  (cytosol)
   Genes: FEM_RS06425 or WP_004218577.1

3. 2-C-methyl-D-erythritol 4-phosphate cytidylyltransferase (MEPCT), EC 2.7.7.60
   2-C-methyl-D-erythritol 4-phosphate + CTP + H+ → 4-(cytidine 5-diphospho)-2-C-methyl-D-erythritol + Diphosphate  (cytosol)
   Genes: WP_004268485.1 or FEM_RS01870

4. 4-(cytidine 5-diphospho)-2-C-methyl-D-erythritol kinase (CDPMEK), EC 2.7.1.148
   4-(cytidine 5-diphospho)-2-C-methyl-D-erythritol + ATP → 2-phospho-4-(cytidine 5-diphospho)-2-C-methyl-D-erythritol + ADP + H+  (cytosol)
   Genes: FEM_RS00145

5. 2-C-methyl-D-erythritol 2,4-cyclodiphosphate synthase (MECDPS), EC 4.6.1.12
   2-phospho-4-(cytidine 5-diphospho)-2-C-methyl-D-erythritol → 2-C-methyl-D-erythritol 2,4-cyclodiphosphate + CMP  (cytosol)
   Genes: WP_015940193.1 or FEM_RS05120

6. 2C-methyl-D-erythritol 2,4 cyclodiphosphate dehydratase (MECDPDH2), EC 1.17.7.1
   2-C-methyl-D-erythritol 2,4-cyclodiphosphate + NADH → 1-hydroxy-2-methyl-2-(E)-butenyl 4-diphosphate + H2O + NAD+  (cytosol)
   Genes: FEM_RS06420

7. 1-hydroxy-2-methyl-2-(E)-butenyl 4-diphosphate reductase (dmpp) (DMPPS), EC 1.17.1.2
   1-hydroxy-2-methyl-2-(E)-butenyl 4-diphosphate + H+ + NADH → Dimethylallyl diphosphate + H2O + NAD+  (cytosol)
   Genes: FEM_RS05990 or WP_004218693.1

8. 4-hydroxy-3-methylbut-2-enyl diphosphate reductase (NADP), reversible (DMPPS2r), EC 1.17.1.2
   1-hydroxy-2-methyl-2-(E)-butenyl 4-diphosphate + H+ + NADPH ⇌ Dimethylallyl diphosphate + H2O + NADP+  (cytosol)
   Genes: FEM_RS05990 or WP_004218693.1

9. dimethylallyl-diphosphate:leachianone-G 2-dimethylallyltransferase (LCNGDMAT)
   Dimethylallyl diphosphate + Leachianone G ⇌ Diphosphate + Sophoraflavanone G  (cytosol)
   Genes: FEM_RS05750

10. dimethylallyl-diphosphate:naringenin 8-dimethylallyltransferase (NGNDMAT)
   Dimethylallyl diphosphate + Naringenin ⇌ Flavaprenin + Diphosphate  (cytosol)
   Genes: FEM_RS02420

11. 1-hydroxy-2-methyl-2-(E)-butenyl 4-diphosphate reductase (ipdp) (IPDPS), EC 1.17.1.2
   1-hydroxy-2-methyl-2-(E)-butenyl 4-diphosphate + H+ + NADH → H2O + Isopentenyl diphosphate + NAD+  (cytosol)
   Genes: FEM_RS05990 or WP_004218693.1

12. all-trans-Heptaprenyltransferase (HETT), EC 2.5.1.90
   all-trans-Heptaprenyl diphosphate + Isopentenyl diphosphate → all-trans-Octaprenyl diphosphate + Diphosphate  (cytosol)

13. isopentenyl-diphosphateNAD(P)+ oxidoreductase (IPDPS2), EC 1.17.1.2
   1-hydroxy-2-methyl-2-(E)-butenyl 4-diphosphate + H+ + NADPH → H2O + Isopentenyl diphosphate + NADP+  (cytosol)
   Genes: FEM_RS05990 or WP_004218693.1